AGORA2 Acinetobacter baumannii ANC 4097: Urea cycle
Organism: Acinetobacter baumannii ANC 4097
7 reactions and 9 genes.

- Acetyl-CoA + L-glutamate → N-acetyl-L-glutamate(2-) + CoA + H+ in the cytosol. N-acetylglutamate synthase (EC 2.3.1.1), encoded by 1217638.3.1578_1.peg or 1217638.3.66_1.peg or 1217638.3.675_19_1.peg or 1217638.3.675_19_1.peg.
- N(2)-acetyl-L-ornithine + H2O ⇌ Acetate + Ornithine in the cytosol. Acetylornithine deacetylase, reversible (EC 3.5.1.14, 3.5.1.16), encoded by 1217638.3.1101_10.peg or 1217638.3.2159_8.peg or 1217638.3.3516_10.peg or 1217638.3.3655_14.peg.
- Carbamoyl phosphate + Ornithine ⇌ L-citrulline + H+ + phosphate in the cytosol. ornithine carbamoyltransferase (EC 2.1.3.3), encoded by 1217638.3.2210_21.peg.
- H+ + Ornithine → CO2 + Putrescine in the cytosol. Ornithine Decarboxylase (EC 4.1.1.17), no gene assigned.
- S-Adenosylmethioninamine + Putrescine → 5-Methylthioadenosine + H+ + Spermidine in the cytosol. Spermidine Synthase (EC 2.5.1.16), no gene assigned.
- 2-acetamido-5-oxopentanoate + NADP+ + phosphate ⇌ N-acetyl-L-gamma-glutamyl phosphate(3-) + H+ + NADPH in the cytosol. N-acetyl-g-glutamyl-phosphate reductase (EC 1.2.1.38), encoded by 1217638.3.843.peg.
- L-Glutamate 5-semialdehyde → 1-Pyrroline-5-carboxylate + H2O + H+ in the cytosol. L-Glutamate 5-Semialdehyde Dehydratase (Spontaneous), no gene assigned.

Genes: 1217638.3.1578_1.peg, 1217638.3.66_1.peg, 1217638.3.675_19_1.peg, 1217638.3.1101_10.peg, 1217638.3.2159_8.peg, 1217638.3.3516_10.peg, 1217638.3.3655_14.peg, 1217638.3.843.peg, 1217638.3.2210_21.peg